One carbon pool by folate in an organism or community that the file does not name
Subsystem of maripaludis_filled_KBase_model (PriceLab/probannopy), a genome-scale metabolic model of an organism or community that the file does not name. It holds 3 reactions.
The model file names no subsystems; reactions are grouped by the subsystem or pathway that their identifiers have in BiGG, VMH, KEGG or MetaCyc, so a group may be only a fragment of its pathway.

1. 5-methyltetrahydrofolate:NADP+ oxidoreductase (rxn00910_c0), EC 1.5.1.20
   5-10-Methylenetetrahydrofolate + H+ + NADPH → NADP + 5-Methyltetrahydrofolate  (cytosol_0)
   Genes: unknown gene

2. 5,6,7,8-Tetrahydrofolate:NADP+ oxidoreductase (rxn00686_c0), EC 1.5.1.3
   NADPH + H+ + Dihydrofolate → Tetrahydrofolate + NADP  (cytosol_0)
   Genes: unknown gene

3. 10-formyltetrahydrofolate:NADP+ oxidoreductase (rxn00688_c0), EC 1.5.1.6
   CO2 + Tetrahydrofolate + NADPH + H+ → NADP + H2O + 10-Formyltetrahydrofolate  (cytosol_0)
   Genes: unknown gene